SRR9220076.asm1 (Gibbons-Lab/2021_microbiome_course_data): Tyrosine, Tryptophan, and Phenylalanine Metabolism
Organism: an organism or community that the file does not name
25 reactions and 38 genes.
The model file names no subsystems; reactions are grouped by the subsystem or pathway that their identifiers have in BiGG, VMH, KEGG or MetaCyc, so a group may be only a fragment of its pathway.

- H2O + Indole 3 acetaldehyde + NADP+ → 2 H+ + Indole 3 acetate + NADPH in the cytosol. Aldehyde dehydrogenase  indole 3 acetaldehyde  NADP (EC 1.2.1.5), encoded by k141_182_6 or k141_220_9.
- D-Erythrose 4-phosphate + H2O + Phosphoenolpyruvate → 2-Dehydro-3-deoxy-D-arabino-heptonate 7-phosphate + Phosphate in the cytosol. 3-deoxy-D-arabino-heptulosonate 7-phosphate synthetase (EC 2.5.1.54), encoded by k141_143_33 or k141_251_5 or k141_31_4.
- 2-Dehydro-3-deoxy-D-arabino-heptonate 7-phosphate → 3-Dehydroquinate + Phosphate in the cytosol. 3-dehydroquinate synthase (EC 4.2.3.4), encoded by k141_26_39 or k141_53_19.
- 3-Dehydroquinate → 3-Dehydroshikimate + H2O in the cytosol. 3-dehydroquinate dehydratase, irreversible (EC 4.2.1.10), encoded by k141_143_22 or k141_250_1 or k141_53_19 or k141_89_80.
- 3-Dehydroshikimate + H+ + NADPH ⇌ NADP+ + Shikimate in the cytosol. Shikimate dehydrogenase (EC 1.1.1.25, 1.1.1.282), encoded by k141_143_21 or k141_273_3 or k141_53_19.
- ATP + Shikimate → ADP + H+ + Shikimate 5-phosphate in the cytosol. Shikimate kinase (EC 2.7.1.71), encoded by k141_26_38 or k141_26_39 or k141_30_16 or k141_53_19.
- Phosphoenolpyruvate + Shikimate 5-phosphate ⇌ 5-O-(1-Carboxyvinyl)-3-phosphoshikimate + Phosphate in the cytosol. 3-phosphoshikimate 1-carboxyvinyltransferase (EC 2.5.1.19), encoded by k141_53_19.
- 5-O-(1-Carboxyvinyl)-3-phosphoshikimate → Chorismate + Phosphate in the cytosol. Chorismate synthase (EC 4.2.3.5), encoded by k141_33_47.
- Chorismate + L-Glutamine → Anthranilate + L-Glutamate + H+ + Pyruvate in the cytosol. Anthranilate synthase (EC 4.1.3.27), encoded by k141_26_67 or k141_98_3 or k141_98_4 or (k141_141_22 and k141_98_4) or (k141_152_16 and k141_26_67) or (k141_26_67 and k141_98_4) or (k141_98_3 and k141_98_4).
- Anthranilate + 5-Phospho-alpha-D-ribose 1-diphosphate → Diphosphate + N-(5-Phospho-D-ribosyl)anthranilate in the cytosol. Anthranilate phosphoribosyltransferase (EC 2.4.2.18), encoded by k141_98_3 or k141_98_4.
- N-(5-Phospho-D-ribosyl)anthranilate → 1-(2-Carboxyphenylamino)-1-deoxy-D-ribulose 5-phosphate in the cytosol. Phosphoribosylanthranilate isomerase (irreversible) (EC 5.3.1.24), encoded by k141_141_23 or k141_98_2.
- 1-(2-Carboxyphenylamino)-1-deoxy-D-ribulose 5-phosphate + H+ → C'-(3-Indolyl)-glycerol 3-phosphate + CO2 + H2O in the cytosol. Indole-3-glycerol-phosphate synthase (EC 4.1.1.48), encoded by k141_26_67 or k141_98_2.
- C'-(3-Indolyl)-glycerol 3-phosphate + L-Serine → Glyceraldehyde 3-phosphate + H2O + L-Tryptophan in the cytosol. Tryptophan synthase (indoleglycerol phosphate) (EC 4.2.1.20), encoded by k141_130_11 or k141_98_1 or (k141_130_11 and k141_98_1) or (k141_130_11 and k141_130_12 and k141_98_1).
- H2O + L-Tryptophan ⇌ Indole + Ammonium + Pyruvate in the cytosol. Tryptophanase (L-tryptophan) (EC 4.1.99.1), encoded by k141_206_113.
- Indole + L-Serine → H2O + L-Tryptophan in the cytosol. Tryptophan synthase (indole) (EC 4.2.1.122, 4.2.1.20), encoded by k141_130_12 or k141_98_1 or (k141_130_11 and k141_98_1).
- C'-(3-Indolyl)-glycerol 3-phosphate → Glyceraldehyde 3-phosphate + Indole in the cytosol. Tryptophan synthase (indoleglycerol phosphate) (EC 4.1.2.8, 4.2.1.20), encoded by k141_130_11 or k141_98_1 or (k141_130_11 and k141_98_1).
- 2-Oxoglutarate + L-Phenylalanine ⇌ L-Glutamate + Phenylpyruvate in the cytosol. Phenylalanine transaminase (EC 2.6.1.1, 2.6.1.5, 2.6.1.57, 2.6.1.9), encoded by k141_138_47 or k141_141_20 or k141_151_20 or k141_162_3 or k141_176_7 or k141_1_7 or k141_22_20 or k141_33_14 or k141_33_86.
- 2-Oxoglutarate + L-Tyrosine ⇌ 3-(4-Hydroxyphenyl)pyruvate + L-Glutamate in the cytosol. Tyrosine transaminase (EC 2.6.1.1, 2.6.1.5, 2.6.1.57, 2.6.1.9), encoded by k141_138_47 or k141_141_20 or k141_151_20 or k141_162_3 or k141_176_7 or k141_1_7 or k141_22_20 or k141_33_14 or k141_33_86.
- 3-(4-Hydroxyphenyl)pyruvate + L-Glutamate → 2-Oxoglutarate + L-Tyrosine in the cytosol. Tyrosine transaminase  irreversible (EC 2.6.1.1, 2.6.1.5, 2.6.1.57, 2.6.1.9), encoded by k141_138_47 or k141_151_20.
- Chorismate → Prephenate in the cytosol. Chorismate mutase (EC 5.4.99.5), encoded by k141_31_2 or k141_31_3.
- NAD+ + Prephenate → 3-(4-Hydroxyphenyl)pyruvate + CO2 + NADH in the cytosol. Prephenate dehydrogenase (EC 1.3.1.12), encoded by k141_31_3.
- H+ + Prephenate → CO2 + H2O + Phenylpyruvate in the cytosol. Prephenate dehydratase (EC 4.2.1.51, 4.2.1.91), encoded by k141_31_2.
- NAD+ + Quinate → 3-Dehydroquinate + H+ + NADH in the cytosol. Quinate dehydrogenase (EC 1.1.1.24, 1.1.1.282), encoded by k141_143_21.
- NADP+ + Quinate → 3-Dehydroquinate + H+ + NADPH in the cytosol. Quinate dehydrogenase (NADP), encoded by k141_143_21.
- H2O + Phosphotyrosine → Phosphate + L-Tyrosine in the periplasm. Phospho-L-tyrosine phosphatase (periplasmic), encoded by k141_138_49.